Lactobacillus plantarum strain CRL 1506 (Tjmoutinho/Lactobacillus): Amino sugar and nucleotide sugar metabolism
Organism: Lactiplantibacillus plantarum
16 reactions and 20 genes.
The model file names no subsystems; reactions are grouped by the subsystem or pathway that their identifiers have in BiGG, VMH, KEGG or MetaCyc, so a group may be only a fragment of its pathway.

- Neu5Ac <-> Pyruvate + N-Acetyl-D-mannosamine in the cytosol. N-Acetylneuraminate pyruvate-lyase (N-acetyl-D-mannosamine-forming) (EC 2.7.1.59, 4.1.3.3, 4.2.1.66), encoded by 1590_._167_._peg_._1876 or 1590_._167_._peg_._1876.
- ATP + N-Acetyl-D-mannosamine <-> ADP + H+ + N-Acetylmannosamine 6-phosphate in the cytosol. ATP:N-acyl-D-mannosamine 6-phosphotransferase (EC 2.7.1.60), encoded by 1590_._167_._peg_._1589 or 1590_._167_._peg_._1877 or 1590_._167_._peg_._2814.
- N-Acetyl-D-glucosamine 6-phosphate <-> N-Acetylmannosamine 6-phosphate in the cytosol. N-Acetyl-D-glucosamine 6-phosphate 2-epimerase (EC 5.1.3.9), encoded by 1590_._167_._peg_._1875.
- ATP + L-Arabinose <-> ADP + H+ + beta-L-Arabinose 1-phosphate in the cytosol. ATP:L-arabinose 1-phosphotransferase (EC 2.7.1.46), encoded by 1590_._167_._peg_._1853.
- CDPparatose <-> CDPtyvelose in the cytosol. CDP-3,6-dideoxy-D-glucose 2-epimerase (EC 5.1.3.10), encoded by 1590_._167_._peg_._2986.
- H2O + N-Acetyl-D-glucosamine 6-phosphate <-> Acetate + D-Glucosamine phosphate in the cytosol. N-Acetyl-D-glucosamine-6-phosphate amidohydrolase (EC 3.5.1.25), encoded by 1590_._167_._peg_._185.
- H2O + D-Glucosamine phosphate -> NH3 + D-fructose-6-phosphate in the cytosol. D-glucosamine-6-phosphate aminohydrolase (ketol isomerizing) (EC 3.5.99.6), encoded by 1590_._167_._peg_._1836.
- D-Glucosamine1-phosphate <-> D-Glucosamine phosphate in the cytosol. D-Glucosamine 1-phosphate 1,6-phosphomutase (EC 5.4.2.10), encoded by 1590_._167_._peg_._1330.
- NADP + UDP-MurNAc <-> NADPH + H+ + UDP-N-acetylglucosamine enolpyruvate in the cytosol. UDP-N-acetylmuramate:NADP+ oxidoreductase (EC 1.1.1.158, 1.3.1.98), encoded by 1590_._167_._peg_._1324.
- UDP-N-acetylglucosamine + Phosphoenolpyruvate <-> Phosphate + UDP-N-acetylglucosamine enolpyruvate in the cytosol. Phosphoenolpyruvate:UDP-N-acetyl-D-glucosamine 1-carboxyvinyl-transferase (EC 2.5.1.7), encoded by 1590_._167_._peg_._1441 or 1590_._167_._peg_._75.
- Acetyl-CoA + D-Glucosamine1-phosphate -> CoA + H+ + N-Acetyl-D-glucosamine1-phosphate in the cytosol. Acetyl-CoA:D-glucosamine-1-phosphate N-acetyltransferase (EC 2.3.1.157), encoded by 1590_._167_._peg_._56 and 1590_._167_._peg_._56.
- UTP + N-Acetyl-D-glucosamine1-phosphate <-> PPi + UDP-N-acetylglucosamine in the cytosol. UTP:N-acetyl-alpha-D-glucosamine-1-phosphate uridylyltransferase (EC 2.7.7.23), encoded by (1590_._167_._peg_._56 and 1590_._167_._peg_._56) or 1590_._167_._peg_._1663.
- H2O + UDP-N-acetylglucosamine -> UDP + N-Acetyl-D-mannosamine in the cytosol. UDP-N-acetyl-D-glucosamine 2-epimerase (EC 3.2.1.183, 5.1.3.14), encoded by 1590_._167_._peg_._2986.
- UDP-N-acetylglucosamine <-> UDP-N-acetyl-D-galactosamine in the cytosol. UDP-N-acetyl-D-glucosamine 4-epimerase (EC 5.1.3.2, 5.1.3.7), encoded by 1590_._167_._peg_._1948 or 1590_._167_._peg_._2021 or 1590_._167_._peg_._2966 or 1590_._167_._peg_._739.
- UDP-N-acetylglucosamine <-> UDP-N-acetyl-D-mannosamine in the cytosol. UDP-N-acetyl-D-glucosamine 2-epimerase (EC 5.1.3.14), encoded by 1590_._167_._peg_._2986.
- ATP + D-Galacturonate <-> ADP + H+ + D-Galacturonate 1-phosphate in the cytosol. ATP:D-galacturonate 1-phosphotransferase (EC 2.7.1.44), encoded by 1590_._167_._peg_._2850.